D-Alanine metabolism in Phocaeicola vulgatus
Subsystem of 821.4651 (emmamglass/PATHGENN), a genome-scale metabolic model of Phocaeicola vulgatus. It holds 3 reactions and 5 genes.
The model file names no subsystems; reactions are grouped by the subsystem or pathway that their identifiers have in BiGG, VMH, KEGG or MetaCyc, so a group may be only a fragment of its pathway.
Identifiers like aps:CFPG_122 are KEGG genes, often of other species, which seem to stand in for this genome's matching genes.

- L-Alanine ⇌ D-Alanine in the cytosol. ALAR (EC 5.1.1.1), encoded by aps:CFPG_122.
- D-Alanine + (Ribitol phosphate)n + ATP ⇌ O-D-Alanyl-poly(ribitol phosphate) + PPi + AMP + H+ in the cytosol. D-Alanine:poly(ribitol phosphate) ligase (AMP-forming) (EC 6.1.1.13), encoded by mbas:ALGA_4336 or ask:EI285_09190.
- ATP + 2 D-Alanine → ADP + Phosphate + H+ + Ala-Ala in the cytosol. ALAALAr (EC 6.3.2.4), encoded by hhy:Halhy_2387 or bvu:BVU_0547.